# De Novo Triacylglycerol Biosynthesis TG(20:1(11Z)/14:1(9Z)/18:2(9Z,12Z)) (SMP0022681, PW023556)

Organism: Homo sapiens
Category: Metabolite Pathway / Metabolic

## Summary
A triglyceride (TG, triacylglycerol, TAG, or triacylglyceride) is an ester derived from glycerol and three fatty acids. Triglycerides are the main constituents of body fat in humans and other animals, as well as vegetable fat. They are also present in the blood to enable the bidirectional transference of adipose fat and blood glucose from the liver, and are a major component of human skin oils. (Wikipedia) De novo biosynthesis of triglycerides is also known as the phosphatidic acid pathway, and it is mainly associated with the liver and adipose tissue. All membrane-localized enzymes are coloured dark green in the image. First, dihydroxyacetone phosphate (or glycerone phosphate) from glycolysis is used by the cytosolic enzyme glycerol-3-phosphate dehydrogenase [NAD(+)] to synthesize sn-glycerol 3-phosphate. Second, the mitochondrial outer membrane enzyme glycerol-3-phosphate acyltransferase esterifies an acyl-group to the sn-1 position of sn-glycerol 3-phosphate to form 1-acyl-sn-glycerol 3-phosphate (lysophosphatidic acid or LPA). The next three steps are localized to the endoplasmic reticulum membrane. The enzyme 1-acyl-sn-glycerol-3-phosphate acyltransferase converts LPA into phosphatidic acid (1,2-diacyl-sn-glycerol 3-phosphate) by esterifying an acyl-group to the sn-2 position of the glycerol backbone. Next, magnesium-dependent phosphatidate phosphatase catalyzes the conversion of phosphatidic acid into diacylglycerol. Last, the enzyme diacylglycerol O-acyltransferase synthesizes triacylglycerol from diacylglycerol and a fatty acyl-CoA.

## Reactions
1. NADH + Dihydroxyacetone phosphate + Hydrogen Ion => NAD + Glycerol 3-phosphate; catalysed by Glycerol-3-phosphate dehydrogenase [NAD(+)], cytoplasmic (GPD1)
2. Gondoyl-CoA + Glycerol 3-phosphate => Coenzyme A + LPA(20:1(11Z)/0:0); catalysed by Glycerol-3-phosphate acyltransferase 1, mitochondrial (GPAM)
3. LPA(20:1(11Z)/0:0) + Myristoleoyl-CoA => Coenzyme A + PA(20:1(11Z)/14:1(9Z)); catalysed by 1-acyl-sn-glycerol-3-phosphate acyltransferase alpha (AGPAT1)
4. Water + PA(20:1(11Z)/14:1(9Z)) => Phosphate + DG(20:1(11Z)/14:1(9Z)/0:0); catalysed by Phosphatidate phosphatase LPIN1 (LPIN1)
5. Linoleoyl-CoA + DG(20:1(11Z)/14:1(9Z)/0:0) => Coenzyme A + TG(20:1(11Z)/14:1(9Z)/18:2(9Z,12Z)); catalysed by Diacylglycerol O-acyltransferase 1 (DGAT1)

## Linked pathways
Glycolysis via Dihydroxyacetone phosphate

## Proteins
Glycerol-3-phosphate acyltransferase 1, mitochondrial (GPAM, Q9HCL2); Glycerol-3-phosphate dehydrogenase [NAD(+)], cytoplasmic (GPD1, P21695); 1-acyl-sn-glycerol-3-phosphate acyltransferase alpha (AGPAT1, Q99943); Diacylglycerol O-acyltransferase 1 (DGAT1, O75907); Phosphatidate phosphatase LPIN1 (LPIN1, Q14693)

## Metabolites
Coenzyme A; DG(20:1(11Z)/14:1(9Z)/0:0); Dihydroxyacetone phosphate; Glycerol 3-phosphate; Gondoyl-CoA; Hydrogen Ion; LPA(20:1(11Z)/0:0); Linoleoyl-CoA; Myristoleoyl-CoA; NAD; NADH; PA(20:1(11Z)/14:1(9Z)); Phosphate; TG(20:1(11Z)/14:1(9Z)/18:2(9Z,12Z)); Water

## References
PMID 18238778, PMID 21873652, PMID 16214399, PMID 8944226, PMID 24549054, PMID 7772607, PMID 14702039, PMID 17974005